Reactions with no subsystem in an organism or community that the file does not name
Subsystem of SRR9220396.asm1 (Gibbons-Lab/2021_microbiome_course_data), a genome-scale metabolic model of an organism or community that the file does not name. It holds 46 reactions and 32 genes.

reaction | equation | compartment | EC | gene rule | PMID
AALDH: Aryl alcohol dehydrogenase | Nicotinamide adenine dinucleotide - reduced + Phenylacetaldehyde <-> Nicotinamide adenine dinucleotide + Phenylethyl alcohol | cytosol | - | - | -
ADSELR: Phosphoadenylyl selenate reductase  thioredoxin | 3'-Phosphoadenylylselenate + Reduced thioredoxin -> 2 H+ + Adenosine 3',5'-bisphosphate + Selenite + Oxidized thioredoxin | cytosol | - | k141_203_59 | -
AIRCra: Phosphoribosylaminoimidazole carboxylase | 5-amino-1-(5-phospho-D-ribosyl)imidazole + ATP + CO2 + H2O -> 5-Carboxyamino-1-(5-phospho-D-ribosyl)imidazole + ADP + 2 H+ + Phosphate | cytosol | - | k141_192_73 | -
AIRCrb: Phosphoribosylaminoimidazole carboxymutase | 5-Carboxyamino-1-(5-phospho-D-ribosyl)imidazole -> 5-amino-1-(5-phospho-D-ribosyl)imidazole-4-carboxylate | cytosol | - | k141_192_74 | -
ALCDpp: Alcohol dehydrogenase  forward rxn  ethanol   acetaldehyde | Ethanol + Pyrroloquinoline-quinone -> Acetaldehyde + Reduced pyrroloquinoline-quinone | periplasm | - | - | -
ANSN: Anthranilate synthase (NH3) | Chorismate + Ammonia -> Anthranilate + H2O + Pyruvate | cytosol | - | k141_164_22 and k141_164_23 | -
ACLSa_1: Pyruvate acetaldehydetransferase (decarboxylating) | 2 H+ + Pyruvate + Thiamine diphosphate -> 2-(alpha-Hydroxyethyl)thiamine diphosphate + CO2 | cytosol | - | k141_16_9 | -
ACHBS2: 2-aceto-2-hydroxybutanoate synthase | 2-(alpha-Hydroxyethyl)thiamine diphosphate + 2-Oxobutanoate -> (S)-2-Aceto-2-hydroxybutanoate + H+ + Thiamine diphosphate | cytosol | - | k141_16_9 | -
PDC | 2-(alpha-Hydroxyethyl)thiamine diphosphate <-> Acetaldehyde + Thiamine diphosphate | cytosol | - | - | -
Growth: Biomass reaction | 0.000223 10-Formyltetrahydrofolate + 0.513689 L-Alanine + 0.000223 S-Adenosyl-L-methionine + 0.295792 L-Arginine + 0.241055 L-Asparagine + 0.241055 L-Aspartate + 54.1248 ATP + 0.005205 Calcium + 0.005205 Chloride + 0.000576 Coenzyme A + 0.0001 Co2+ + 0.133508 CTP + 0.000709 Copper + 0.09158 L-Cysteine + 0.026166 DATP + 0.027017 DCTP + 0.027017 DGTP + 0.026166 DTTP + 0.000223 Flavin adenine dinucleotide oxidized + 0.006715 Fe2+ + 0.007808 Iron (Fe3+) + 0.26316 L-Glutamine + 0.26316 L-Glutamate + 0.612638 Glycine + 0.215096 GTP + 48.6015 H2O + 0.094738 L-Histidine + 0.290529 L-Isoleucine + 0.195193 Potassium + 0.450531 L-Leucine + 0.343161 L-Lysine + 0.153686 L-Methionine + 0.008675 Magnesium + 0.000223 5,10-Methylenetetrahydrofolate + 0.000691 Manganese + 0.0001 Menaquinol 8 + 0.001831 Nicotinamide adenine dinucleotide + 0.000447 Nicotinamide adenine dinucleotide phosphate + 0.185265 L-Phenylalanine + 0.221055 L-Proline + 0.000223 Pyridoxal 5'-phosphate + 0.000223 Riboflavin C17H20N4O6 + 0.215792 L-Serine + 0.004338 Sulfate + 0.000223 5,6,7,8-Tetrahydrofolate + 0.000223 Thiamine diphosphate + 0.253687 L-Threonine + 0.056843 L-Tryptophan + 0.137896 L-Tyrosine + 0.1 Undecaprenyl-diphospho-N-acetylmuramoyl-(N-acetylglucosamine)-L-ala-D-glu-meso-2,6-diaminopimeloyl-D-ala-D-ala + 0.144104 UTP + 0.423162 L-Valine + 0.000341 Zinc -> 53.95 ADP + 53.95 H+ + 53.9457 Phosphate + 0.773903 Diphosphate | cytosol | - | - | -
ACLSb_1: Acetolactate synthase | 2-(alpha-Hydroxyethyl)thiamine diphosphate + Pyruvate -> (S)-2-Acetolactate + H+ + Thiamine diphosphate | cytosol | - | k141_16_9 | -
ARGDI_1: Arginine deiminase | L-Arginine + H2O -> L-Citrulline + H+ + Ammonia | cytosol | - | k141_109_37 | -
ASPO5_2: L-aspartate oxidase (deaminating; oxaloacetate) | L-Aspartate + H2O + O2 -> Hydrogen peroxide + H+ + Ammonia + Oxaloacetate | cytosol | - | k141_213_39 | -
CBMK4: Carbamate kinase | ATP + CO2 + Ammonia -> ADP + Carbamoyl phosphate + H+ | cytosol | - | k141_109_35 | -
CTPS1_2: CTP synthase (NH3) | ATP + Ammonia + UTP -> ADP + CTP + H+ + Phosphate | cytosol | - | k141_95_9 | -
CYSLY3: Cysteine lyase (nadph) | L-Cysteine + H+ + Nicotinamide adenine dinucleotide phosphate - reduced -> L-Alanine + Hydrogen sulfide + Nicotinamide adenine dinucleotide phosphate | cytosol | - | k141_7_3 | -
DCMPDA_1: DCMP deaminase | DCMP + H2O -> DUMP + Ammonia | cytosol | - | k141_192_34 | -
DHMPTRx: Dihydromonapterin reductase | Dihydromonapterin + H+ + Nicotinamide adenine dinucleotide - reduced -> Nicotinamide adenine dinucleotide + Tetrahydromonapterin | cytosol | - | k141_99_3 | -
DHNAOT_1: 1 4 dihydroxy 2 naphthoate octaprenyltransferase | 1,4-Dihydroxy-2-naphthoate + Nicotinamide adenine dinucleotide + All-trans-Octaprenyl diphosphate -> 2-Demethylmenaquinone 8 + CO2 + Nicotinamide adenine dinucleotide - reduced + Diphosphate | cytosol | - | k141_77_23 | -
FGFT | N2-Formyl-N1-(5-phospho-D-ribosyl)glycinamide + 2 H+ + 5,6,7,8-Tetrahydrofolate -> N1-(5-Phospho-D-ribosyl)glycinamide + H2O + 5,10-Methenyltetrahydrofolate | cytosol | - | k141_192_64 | -
FRDx: Fumarate reductase NADH | Fumarate + H+ + Nicotinamide adenine dinucleotide - reduced -> Nicotinamide adenine dinucleotide + Succinate | cytosol | - | k141_137_16 | -
GALM: Aldose 1 epimerase | D-Galactose <-> Alpha D galactose | cytosol | - | k141_5_21 | -
GALK2: Galactokinase | Alpha D galactose + ATP -> ADP + Alpha-D-Galactose 1-phosphate + H+ | cytosol | - | k141_5_22 | -
GLNS_1: Glutamine synthetase | ATP + L-Glutamate + Ammonia -> ADP + L-Glutamine + Phosphate | cytosol | - | k141_95_8 | -
GLUTRS_2: Glutamyl tRNA synthetase | ATP + L-Glutamate + TRNA (Glu) -> AMP + L-Glutamyl-tRNA(Glu) + Diphosphate | cytosol | - | k141_104_6 | -
GRXR: Glutaredoxin reductase | Glutaredoxin (oxidized) + 2 Reduced glutathione -> Glutaredoxin (reduced) + Oxidized glutathione | cytosol | 1.8.4.2 | - | -
H2CO3D2: Carboxylic acid dissociation | H+ + Bicarbonate <-> Carbonic acid | cytosol | - | none (spontaneous) | -
HMBS_1: Hydroxymethylbilane synthase | H2O + 4 Porphobilinogen -> 4 H+ + Hydroxymethylbilane + 4 Ammonia | cytosol | - | - | -
MALLAC: Malolactic enzyme | H+ + L-Malate -> CO2 + L-Lactate | cytosol | - | k141_203_78 | -
NADHPO: NADH peroxidase | Hydrogen peroxide + H+ + Nicotinamide adenine dinucleotide - reduced -> 2 H2O + Nicotinamide adenine dinucleotide | cytosol | 1.11.1.1 | k141_70_15 or (k141_126_29 and k141_126_30) | -
NOX: NADH oxidase | H+ + Nicotinamide adenine dinucleotide - reduced + O2 -> Hydrogen peroxide + Nicotinamide adenine dinucleotide | cytosol | 1.6.3.1, 1.6.3.3 | k141_167_22 or k141_19_6 or k141_70_15 | -
PREN: Prenyl transferase | Farnesyl diphosphate + 4 Isopentenyl diphosphate -> All-trans-Heptaprenyl diphosphate + 4 Diphosphate | cytosol | - | k141_77_17 | -
TMDK2: Thymidine kinase GTPThymidine | GTP + Thymidine -> DTMP + GDP + H+ | cytosol | - | k141_168_39 | -
TRPS3_1: Tryptophan synthase | C'-(3-Indolyl)-glycerol 3-phosphate -> Glyceraldehyde 3-phosphate + Indole | cytosol | - | k141_164_17 and k141_164_18 | -
TRPS2_1: Tryptophan synthase | Indole + L-Serine <-> H2O + L-Tryptophan | cytosol | - | k141_164_17 and k141_164_18 | -
araphe3: Aromatic amino acid aminotransferase phenylalanine | Indolepyruvate + L-Phenylalanine <-> Phenylpyruvate + L-Tryptophan | cytosol | - | k141_169_15 | -
araphe1: Aromatic amino acid aminotransferase phenylalanine | 4-Methyl-2-oxopentanoate + L-Phenylalanine <-> L-Leucine + Phenylpyruvate | cytosol | - | k141_169_15 | -
aratry1: Aromatic amino acid aminotransferase tryptophan | 4-Methyl-2-oxopentanoate + L-Tryptophan <-> Indolepyruvate + L-Leucine | cytosol | - | k141_169_15 | -
aratry2: Aromatic amino acid aminotransferase tryptophan | (S)-3-Methyl-2-oxopentanoate + L-Tryptophan <-> L-Isoleucine + Indolepyruvate | cytosol | - | k141_169_15 | -
araphe2: Aromatic amino acid aminotransferase phenylalanine | (S)-3-Methyl-2-oxopentanoate + L-Phenylalanine <-> L-Isoleucine + Phenylpyruvate | cytosol | - | k141_169_15 | -
aratyr2: Aromatic amino acid aminotransferase tyrosine | (S)-3-Methyl-2-oxopentanoate + L-Tyrosine <-> 3-(4-Hydroxyphenyl)pyruvate + L-Isoleucine | cytosol | - | k141_169_15 | -
aratyr1: Aromatic amino acid aminotransferase tyrosine | 4-Methyl-2-oxopentanoate + L-Tyrosine <-> 3-(4-Hydroxyphenyl)pyruvate + L-Leucine | cytosol | - | k141_169_15 | -
aratyr3: Aromatic amino acid aminotransferase tyrosine | Phenylpyruvate + L-Tyrosine <-> 3-(4-Hydroxyphenyl)pyruvate + L-Phenylalanine | cytosol | - | k141_169_15 | -
aratyr4: Aromatic amino acid aminotransferase tyrosine | Indolepyruvate + L-Tyrosine <-> 3-(4-Hydroxyphenyl)pyruvate + L-Tryptophan | cytosol | - | k141_169_15 | -
PHEOR: L-phenylalanine oxidoreductase (decarboxylating) | O2 + L-Phenylalanine -> CO2 + H2O + 2 Phenylacetamide | cytosol | - | - | -
AMID2_1: Amidase | H2O + 2 Phenylacetamide -> H+ + Ammonia + Phenylacetic acid | cytosol | - | k141_126_50 | -

Genes: k141_16_9, k141_203_59, k141_192_73, k141_192_74, k141_126_50, k141_164_22, k141_164_23, k141_109_37, k141_213_39, k141_109_35, k141_95_9, k141_7_3, k141_192_34, k141_99_3, k141_77_23, k141_192_64, k141_137_16, k141_5_22, k141_5_21, k141_95_8, k141_104_6, k141_203_78, k141_70_15, k141_126_29, k141_126_30, k141_167_22, k141_19_6, k141_77_17, k141_168_39, k141_164_17, k141_164_18, k141_169_15